Microbial metabolism in diverse environments - Paucibacter sp. KCTC 42545 (part 2 of 2)
KEGG pathway pkt01120
Organism: Paucibacter sp. KCTC 42545 (Prokaryotes > Bacteria > Betaproteobacteria > Roseateles)
Projected from a reference pathway through KEGG orthologs, so not all of it need apply to this organism.
Only part of this genome's gene assignments is listed here.

[Further reactions]
Pyruvate <=> Acetyl-CoA. Pyruvate + CoA + NAD+ <=> Acetyl-CoA + CO2 + NADH + H+ (R00209, EC 1.2.1.104). Catalysed by pyruvate dehydrogenase E1 component: aceE (AT984_02925); dihydrolipoyl dehydrogenase: AT984_02935, AT984_12645; pyruvate dehydrogenase E2 component (dihydrolipoyllysine-residue acetyltransferase): AT984_02930.
Succinate semialdehyde <=> Succinate. Succinate semialdehyde + NAD+ + H2O <=> Succinate + NADH + H+ (R00713, EC 1.2.1.16). Catalysed by succinate-semialdehyde dehydrogenase / glutarate-semialdehyde dehydrogenase: gabD.
Succinate semialdehyde <=> Succinate. Succinate semialdehyde + NADP+ + H2O <=> Succinate + NADPH + H+ (R00714, EC 1.2.1.16, 1.2.1.79). Catalysed by succinate-semialdehyde dehydrogenase / glutarate-semialdehyde dehydrogenase: gabD.
(S)-3-Hydroxybutanoyl-CoA <=> Acetoacetyl-CoA. (S)-3-Hydroxybutanoyl-CoA + NADP+ <=> Acetoacetyl-CoA + NADPH + H+ (R01976, EC 1.1.1.157). Catalysed by 3-hydroxybutyryl-CoA dehydrogenase: AT984_16125.
Oxaloacetate <=> Phosphoenolpyruvate. GTP + Oxaloacetate <=> GDP + Phosphoenolpyruvate + CO2 (R00431, EC 4.1.1.32). Catalysed by phosphoenolpyruvate carboxykinase (GTP): AT984_19835.
Oxaloacetate <=> Phosphoenolpyruvate. ITP + Oxaloacetate <=> IDP + Phosphoenolpyruvate + CO2 (R00726, EC 4.1.1.32). Catalysed by phosphoenolpyruvate carboxykinase (GTP): AT984_19835.
L-Glutamate <=> L-Glutamine. 2 L-Glutamate + NADP+ <=> L-Glutamine + 2-Oxoglutarate + NADPH + H+ (R00114, EC 1.4.1.13). Catalysed by glutamate synthase (NADPH) large chain: AT984_14910; glutamate synthase (NADPH) small chain: gltD.
L-Glutamate <=> 2-Oxoglutarate. L-Glutamate + NAD+ + H2O <=> 2-Oxoglutarate + Ammonia + NADH + H+ (R00243, EC 1.4.1.2, 1.4.1.3). Catalysed by glutamate dehydrogenase (NAD(P)+): AT984_17730; glutamate dehydrogenase: AT984_06335.
2-Oxoglutarate <=> Succinyl-CoA. 2-Oxoglutarate + CoA + NAD+ <=> Succinyl-CoA + CO2 + NADH + H+ (R08549, EC 1.2.1.105). Catalysed by 2-oxoglutarate dehydrogenase E1 component: sucA (AT984_12660); dihydrolipoyl dehydrogenase: AT984_02935, AT984_12645; 2-oxoglutarate dehydrogenase E2 component (dihydrolipoamide succinyltransferase): AT984_12655.
4-Aminobutanoate <=> Succinate semialdehyde. 4-Aminobutanoate + 2-Oxoglutarate <=> Succinate semialdehyde + L-Glutamate (R01648, EC 2.6.1.19). Catalysed by 4-aminobutyrate aminotransferase: AT984_00680.
L-Glutamate <=> L-Glutamyl-tRNA(Glu). tRNA(Glu) + L-Glutamate + ATP <=> L-Glutamyl-tRNA(Glu) + Diphosphate + AMP (R05578, EC 6.1.1.17). Catalysed by glutamyl-tRNA synthetase: AT984_09025.
L-Glutamyl-tRNA(Glu) <=> (S)-4-Amino-5-oxopentanoate. L-Glutamyl-tRNA(Glu) + NADPH + H+ <=> (S)-4-Amino-5-oxopentanoate + tRNA(Glu) + NADP+ (R04109, EC 1.2.1.70). Catalysed by glutamyl-tRNA reductase: AT984_14475.
(S)-4-Amino-5-oxopentanoate <=> 5-Aminolevulinate. 5-Aminolevulinate <=> (S)-4-Amino-5-oxopentanoate (R02272, EC 5.4.3.8). Catalysed by glutamate-1-semialdehyde 2,1-aminomutase: AT984_01405, AT984_01780, AT984_09210.
5-Aminolevulinate <=> Porphobilinogen. 2 5-Aminolevulinate <=> Porphobilinogen + 2 H2O (R00036, EC 4.2.1.24). Catalysed by porphobilinogen synthase: AT984_22070.
Porphobilinogen <=> Hydroxymethylbilane. 4 Porphobilinogen + H2O <=> Hydroxymethylbilane + 4 Ammonia (R00084, EC 2.5.1.61). Catalysed by hydroxymethylbilane synthase: AT984_05185.
Hydroxymethylbilane <=> Uroporphyrinogen III. Hydroxymethylbilane <=> Uroporphyrinogen III + H2O (R03165, EC 4.2.1.75). Catalysed by uroporphyrinogen-III synthase: AT984_05190.
Uroporphyrinogen III <=> Precorrin 2. 2 S-Adenosyl-L-methionine + Uroporphyrinogen III <=> 2 S-Adenosyl-L-homocysteine + Precorrin 2 (R03194, EC 2.1.1.107). Catalysed by uroporphyrin-III C-methyltransferase: AT984_13730, AT984_19660; uroporphyrin-III C-methyltransferase: AT984_05195.
Isocitrate <=> Glyoxylate. Isocitrate <=> Succinate + Glyoxylate (R00479, EC 4.1.3.1). Catalysed by isocitrate/methylisocitrate lyase: AT984_08420.
3-Phospho-D-glycerate <=> 3-Phosphonooxypyruvate. 3-Phospho-D-glycerate + NAD+ <=> 3-Phosphonooxypyruvate + NADH + H+ (R01513, EC 1.1.1.95). Catalysed by D-3-phosphoglycerate dehydrogenase / 2-oxoglutarate reductase: AT984_09320.
Glycerone phosphate <=> Methylglyoxal. Glycerone phosphate <=> Methylglyoxal + Orthophosphate (R01016, EC 4.2.3.3). Catalysed by methylglyoxal synthase: AT984_21445.
D-Fructose 6-phosphate <=> D-Fructose 1,6-bisphosphate. Diphosphate + D-Fructose 6-phosphate <=> Orthophosphate + D-Fructose 1,6-bisphosphate (R00764, EC 2.7.1.90). Catalysed by ATP-dependent phosphofructokinase / diphosphate-dependent phosphofructokinase: AT984_15630.
D-Ribose 5-phosphate <=> 5-Phospho-alpha-D-ribose 1-diphosphate. ATP + D-Ribose 5-phosphate <=> AMP + 5-Phospho-alpha-D-ribose 1-diphosphate (R01049, EC 2.7.6.1). Catalysed by ribose-phosphate pyrophosphokinase: AT984_01660, AT984_01865.
D-Lysine <=> 6-Amino-2-oxohexanoate. D-Lysine + 2-Oxo acid <=> 6-Amino-2-oxohexanoate + D-Amino acid (R02851, EC 2.6.1.21). Catalysed by D-alanine transaminase: AT984_22100.
Delta1-Piperideine-2-carboxylate <=> L-Pipecolate. L-Pipecolate + NAD+ <=> Delta1-Piperideine-2-carboxylate + NADH + H+ (R02201, EC 1.5.1.1). Catalysed by 1-piperideine-2-carboxylate/1-pyrroline-2-carboxylate reductase [NAD(P)H]: AT984_14370.
L-Serine <=> O-Acetyl-L-serine. L-Serine + Acetyl-CoA <=> O-Acetyl-L-serine + CoA (R00586, EC 2.3.1.30). Catalysed by serine O-acetyltransferase: AT984_07460.
Hydrogen sulfide + O-Acetyl-L-serine <=> Acetate + L-Cysteine. O-Acetyl-L-serine + Hydrogen sulfide <=> L-Cysteine + Acetate (R00897, EC 2.5.1.47). Catalysed by cysteine synthase: AT984_14595.
L-Serine <=> 5,10-Methylenetetrahydromethanopterin. L-Serine + 5,6,7,8-Tetrahydromethanopterin <=> 5,10-Methylenetetrahydromethanopterin + Glycine + H2O (R09099, EC 2.1.2.1). Catalysed by glycine hydroxymethyltransferase: glyA.
2-Phospho-D-glycerate <=> 3-Phospho-D-glycerate (R01518, EC 5.4.2.11). Catalysed by 2,3-bisphosphoglycerate-dependent phosphoglycerate mutase: gpmA (AT984_01870); 2,3-bisphosphoglycerate-dependent phosphoglycerate mutase: AT984_15950, AT984_16095.
alpha-D-Glucose 6-phosphate <=> beta-D-Fructose 6-phosphate (R02740, EC 5.3.1.9). Catalysed by glucose-6-phosphate isomerase: AT984_14825.
4-Maleylacetoacetate <=> 4-Fumarylacetoacetate (R03181, EC 5.2.1.2). Catalysed by maleylacetoacetate isomerase: AT984_03020.
3-Fumarylpyruvate <=> Fumarate + Pyruvate. 3-Fumarylpyruvate + H2O <=> Fumarate + Pyruvate (R01085, EC 3.7.1.20). Catalysed by fumarylpyruvate hydrolase: AT984_19930.
4-Hydroxybenzoate <=> Phenol. 4-Hydroxybenzoate <=> Phenol + CO2 (R01238, EC 4.1.1.61). Catalysed by flavin prenyltransferase: AT984_14500.
Formate <=> CO2. Formate + NAD+ <=> H+ + CO2 + NADH (R00519, EC 1.17.1.9). Catalysed by formate dehydrogenase major subunit: AT984_12080, AT984_12085, AT984_16140; formate dehydrogenase iron-sulfur subunit: AT984_12075; formate dehydrogenase beta subunit: AT984_16135.
4-Hydroxybenzoate <=> 4-Hydroxybenzoyl-CoA. 4-Hydroxybenzoyl-CoA + H2O <=> 4-Hydroxybenzoate + CoA (R01301, EC 3.1.2.23). Catalysed by 4-hydroxybenzoyl-CoA thioesterase: AT984_10450.
S-(Hydroxymethyl)glutathione <=> S-Formylglutathione. S-(Hydroxymethyl)glutathione + NAD+ <=> S-Formylglutathione + NADH + H+ (R06983, EC 1.1.1.284). Catalysed by S-(hydroxymethyl)glutathione dehydrogenase / alcohol dehydrogenase: AT984_21030.
S-Formylglutathione <=> Formate. S-Formylglutathione + H2O <=> Formate + Glutathione (R00527, EC 3.1.2.12). Catalysed by S-formylglutathione hydrolase: AT984_21035.
4-Cresol <=> 4-Hydroxybenzaldehyde. 4-Cresol + 4 Oxidized azurin + H2O <=> 4-Hydroxybenzaldehyde + 4 Reduced azurin + 4 H+ (R02675, EC 1.17.9.1). Catalysed by 4-cresol dehydrogenase (hydroxylating) flavoprotein subunit: AT984_08865.
D-Gluconic acid <=> 2-Keto-D-gluconic acid. D-Gluconic acid + NADP+ <=> 2-Keto-D-gluconic acid + NADPH + H+ (R01739, EC 1.1.1.215). Catalysed by glyoxylate/hydroxypyruvate/2-ketogluconate reductase: AT984_02755.
L-Aspartate 4-semialdehyde <=> (2S,4S)-4-Hydroxy-2,3,4,5-tetrahydrodipicolinate. L-Aspartate 4-semialdehyde + Pyruvate <=> (2S,4S)-4-Hydroxy-2,3,4,5-tetrahydrodipicolinate + H2O (R10147, EC 4.3.3.7). Catalysed by 4-hydroxy-tetrahydrodipicolinate synthase: AT984_09990, AT984_18830, AT984_19005.
Pimeloyl-CoA <=> 6-Carboxyhex-2-enoyl-CoA. Pimeloyl-CoA + NAD+ <=> 6-Carboxyhex-2-enoyl-CoA + NADH + H+ (R05311, EC 1.3.1.62). Catalysed by pimeloyl-CoA dehydrogenase large subunit: AT984_11070; pimeloyl-CoA dehydrogenase small subunit: AT984_11075.
3-Hydroxypimeloyl-CoA <=> 3-Oxopimeloyl-CoA. 3-Hydroxypimeloyl-CoA + NAD+ <=> 3-Oxopimeloyl-CoA + NADH + H+ (R05305, EC 1.1.1.35). Catalysed by 3-hydroxyacyl-CoA dehydrogenase / enoyl-CoA hydratase / 3-hydroxybutyryl-CoA epimerase: AT984_15340; 3-hydroxyacyl-CoA dehydrogenase: AT984_03255, AT984_14700.
3-Oxopimeloyl-CoA <=> Glutaryl-CoA. 3-Oxopimeloyl-CoA + CoA <=> Glutaryl-CoA + Acetyl-CoA (R05586, EC 2.3.1.16). Catalysed by acetyl-CoA acyltransferase: AT984_03260, AT984_14695.
Xanthine <=> Urate. Xanthine + NAD+ + H2O <=> Urate + NADH + H+ (R02103, EC 1.17.1.4). Catalysed by xanthine dehydrogenase small subunit: AT984_00900; xanthine dehydrogenase large subunit: AT984_00895.
5-Hydroxyisourate <=> 5-Hydroxy-2-oxo-4-ureido-2,5-dihydro-1H-imidazole-5-carboxylate. 5-Hydroxyisourate + H2O <=> 5-Hydroxy-2-oxo-4-ureido-2,5-dihydro-1H-imidazole-5-carboxylate (R06601, EC 3.5.2.17). Catalysed by 5-hydroxyisourate hydrolase: AT984_00540, AT984_00865.
(S)-Allantoin <=> Allantoate. (S)-Allantoin + H2O <=> Allantoate (R02425, EC 3.5.2.5). Catalysed by allantoinase: AT984_00860.
Urea <=> HCO3- + Ammonia. Urea + 2 H2O <=> HCO3- + 2 Ammonia (R13420, EC 3.5.1.5). Catalysed by urease subunit alpha: ureC (AT984_20485); urease subunit beta: ureB (AT984_20480); urease subunit gamma: ureA (AT984_20470).
Ammonia <=> L-Glutamine. ATP + L-Glutamate + Ammonia <=> ADP + Orthophosphate + L-Glutamine (R00253, EC 6.3.1.2). Catalysed by glutamine synthetase: AT984_02995, AT984_07365, AT984_07990, AT984_20235.
Sulfite <=> Sulfate. Sulfite + Oxygen + H2O <=> Sulfate + Hydrogen peroxide (R00533, EC 1.8.3.1). Catalysed by sulfite oxidase: AT984_08575.
Anthranilate <=> Anthraniloyl-CoA. ATP + Anthranilate + CoA <=> AMP + Diphosphate + Anthraniloyl-CoA (R00982, EC 6.2.1.32). Catalysed by 2-aminobenzoate-CoA ligase: AT984_10480.
Anthraniloyl-CoA <=> 2-Amino-5-oxocyclohex-1-enecarbonyl-CoA. Anthraniloyl-CoA + Oxygen + 2 NADH + 2 H+ <=> 2-Amino-5-oxocyclohex-1-enecarbonyl-CoA + H2O + 2 NAD+ (R03998, EC 1.14.13.40). Catalysed by anthraniloyl-CoA monooxygenase: AT984_10505.
Anthraniloyl-CoA <=> 2-Amino-5-oxocyclohex-1-enecarbonyl-CoA. Anthraniloyl-CoA + Oxygen + 2 NADPH + 2 H+ <=> 2-Amino-5-oxocyclohex-1-enecarbonyl-CoA + H2O + 2 NADP+ (R03999, EC 1.14.13.40). Catalysed by anthraniloyl-CoA monooxygenase: AT984_10505.
Thiosulfate <=> Sulfite. Thiosulfate + Cyanide ion <=> Sulfite + Thiocyanate (R01931, EC 2.8.1.1). Catalysed by thiosulfate/3-mercaptopyruvate sulfurtransferase: AT984_03815; thiosulfate sulfurtransferase: AT984_05000, AT984_16000.
D-Glucose 1-phosphate <=> UDP-glucose. UTP + D-Glucose 1-phosphate <=> Diphosphate + UDP-glucose (R00289, EC 2.7.7.9). Catalysed by UTP--glucose-1-phosphate uridylyltransferase: AT984_09580.
UDP-glucose <=> UDP-glucuronate. UDP-glucose + H2O + 2 NAD+ <=> UDP-glucuronate + 2 NADH + 2 H+ (R00286, EC 1.1.1.22). Catalysed by UDPglucose 6-dehydrogenase: AT984_13565.
O-Phospho-L-serine <=> L-Serine. O-Phospho-L-serine + H2O <=> L-Serine + Orthophosphate (R00582, EC 3.1.3.3). Catalysed by phosphoserine phosphatase: AT984_11690.
Ethanol <=> Acetaldehyde. Ethanol + NAD+ <=> Acetaldehyde + NADH + H+ (R00754, EC 1.1.1.1). Catalysed by S-(hydroxymethyl)glutathione dehydrogenase / alcohol dehydrogenase: AT984_21030; alcohol dehydrogenase, propanol-preferring: AT984_02480.
D-Fructose 1-phosphate <=> Glycerone phosphate. D-Fructose 1-phosphate <=> Glycerone phosphate + D-Glyceraldehyde (R02568, EC 4.1.2.13). Catalysed by fructose-bisphosphate aldolase, class II: AT984_00260.
beta-D-Glucose <=> beta-D-Glucose 6-phosphate. ATP + beta-D-Glucose <=> ADP + beta-D-Glucose 6-phosphate (R01600, EC 2.7.1.2). Catalysed by glucokinase: AT984_06425, AT984_10375, AT984_10380.
alpha-D-Glucose <=> alpha-D-Glucose 6-phosphate. ATP + alpha-D-Glucose <=> ADP + alpha-D-Glucose 6-phosphate (R01786, EC 2.7.1.2). Catalysed by glucokinase: AT984_06425, AT984_10375, AT984_10380.
Butanoyl-CoA <=> Crotonoyl-CoA. Butanoyl-CoA + FAD <=> FADH2 + Crotonoyl-CoA (R01175, EC 1.3.8.1). Catalysed by butyryl-CoA dehydrogenase: AT984_01100.
Pyridoxamine <=> Pyridoxal. Pyridoxamine + H2O + Oxygen <=> Pyridoxal + Ammonia + Hydrogen peroxide (R01710, EC 1.4.3.5). Catalysed by pyridoxamine 5'-phosphate oxidase: AT984_07210.
Pyridoxine <=> Pyridoxal. Pyridoxine + Oxygen <=> Pyridoxal + Hydrogen peroxide (R01711, EC 1.4.3.5). Catalysed by pyridoxamine 5'-phosphate oxidase: AT984_07210.
L-Homoserine <=> O-Phospho-L-homoserine. ATP + L-Homoserine <=> ADP + O-Phospho-L-homoserine (R01771, EC 2.7.1.39). Catalysed by homoserine kinase type II: AT984_03955.
O-Phospho-L-homoserine <=> L-Threonine. O-Phospho-L-homoserine + H2O <=> L-Threonine + Orthophosphate (R01466, EC 4.2.3.1). Catalysed by threonine synthase: AT984_11870.
L-Threonine <=> Glycine. L-Threonine <=> Glycine + Acetaldehyde (R00751, EC 4.1.2.48). Catalysed by threonine aldolase: AT984_21665.
L-Homoserine <=> L-Aspartate 4-semialdehyde. L-Homoserine + NAD+ <=> L-Aspartate 4-semialdehyde + NADH + H+ (R01773, EC 1.1.1.3). Catalysed by homoserine dehydrogenase: AT984_11875.
L-Homoserine <=> L-Aspartate 4-semialdehyde. L-Homoserine + NADP+ <=> L-Aspartate 4-semialdehyde + NADPH + H+ (R01775, EC 1.1.1.3). Catalysed by homoserine dehydrogenase: AT984_11875.
L-Homoserine <=> O-Succinyl-L-homoserine. Succinyl-CoA + L-Homoserine <=> CoA + O-Succinyl-L-homoserine (R01777, EC 2.3.1.46). Catalysed by homoserine O-acetyltransferase/O-succinyltransferase: metX (AT984_16805).
2,4-Diketo-3-deoxy-L-fuconate <=> (S)-Lactate. 2,4-Diketo-3-deoxy-L-fuconate + H2O <=> (S)-Lactate + Pyruvate (R10691, EC 3.7.1.26). Catalysed by 2,4-didehydro-3-deoxy-L-rhamnonate hydrolase: AT984_18860.
N-Succinyl-LL-2,6-diaminoheptanedioate <=> LL-2,6-Diaminoheptanedioate. N-Succinyl-LL-2,6-diaminoheptanedioate + H2O <=> Succinate + LL-2,6-Diaminoheptanedioate (R02734, EC 3.5.1.18). Catalysed by succinyl-diaminopimelate desuccinylase: AT984_08955.
LL-2,6-Diaminoheptanedioate <=> meso-2,6-Diaminoheptanedioate (R02735, EC 5.1.1.7). Catalysed by diaminopimelate epimerase: AT984_00475.
meso-2,6-Diaminoheptanedioate <=> L-Lysine. meso-2,6-Diaminoheptanedioate <=> L-Lysine + CO2 (R00451, EC 4.1.1.20). Catalysed by diaminopimelate decarboxylase: AT984_03850, AT984_08715.
2-Carboxy-2,5-dihydro-5-oxofuran-2-acetate <=> 3-Carboxy-cis,cis-muconate (R03307, EC 5.5.1.2). Catalysed by 3-carboxy-cis,cis-muconate cycloisomerase: AT984_13250.
2-Carboxy-2,5-dihydro-5-oxofuran-2-acetate <=> 2-Oxo-2,3-dihydrofuran-5-acetate. 2-Carboxy-2,5-dihydro-5-oxofuran-2-acetate <=> 2-Oxo-2,3-dihydrofuran-5-acetate + CO2 (R03470, EC 4.1.1.44). Catalysed by 4-carboxymuconolactone decarboxylase: AT984_16770.
Geranoyl-CoA <=> 3-(4-Methylpent-3-en-1-yl)pent-2-enedioyl-CoA. ATP + Geranoyl-CoA + HCO3- <=> ADP + Orthophosphate + 3-(4-Methylpent-3-en-1-yl)pent-2-enedioyl-CoA (R03494, EC 6.4.1.5). Catalysed by geranyl-CoA carboxylase alpha subunit: AT984_14390; geranyl-CoA carboxylase beta subunit: AT984_14405.
3-(4-Methylpent-3-en-1-yl)pent-2-enedioyl-CoA <=> 3-Hydroxy-3-(4-methylpent-3-en-1-yl)glutaryl-CoA. 3-Hydroxy-3-(4-methylpent-3-en-1-yl)glutaryl-CoA <=> 3-(4-Methylpent-3-en-1-yl)pent-2-enedioyl-CoA + H2O (R03493, EC 4.2.1.57). Catalysed by isohexenylglutaconyl-CoA hydratase: AT984_14395.
3-Hydroxy-3-(4-methylpent-3-en-1-yl)glutaryl-CoA <=> 7-Methyl-3-oxo-6-octenoyl-CoA. 3-Hydroxy-3-(4-methylpent-3-en-1-yl)glutaryl-CoA <=> 7-Methyl-3-oxo-6-octenoyl-CoA + Acetate (R08090, EC 4.1.3.4). Catalysed by hydroxymethylglutaryl-CoA lyase: AT984_15655.
7-Methyl-3-oxo-6-octenoyl-CoA <=> 5-Methylhex-4-enoyl-CoA + Acetyl-CoA. 7-Methyl-3-oxo-6-octenoyl-CoA + CoA <=> 5-Methylhex-4-enoyl-CoA + Acetyl-CoA (R08091, EC 2.3.1.16). Catalysed by acetyl-CoA acyltransferase: AT984_03260, AT984_14695.
(2E)-5-Methylhexa-2,4-dienoyl-CoA <=> 3-Hydroxy-5-methylhex-4-enoyl-CoA. (2E)-5-Methylhexa-2,4-dienoyl-CoA + H2O <=> 3-Hydroxy-5-methylhex-4-enoyl-CoA (R08093, EC 4.2.1.17). Catalysed by enoyl-CoA hydratase: AT984_02035; 3-hydroxyacyl-CoA dehydrogenase / enoyl-CoA hydratase / 3-hydroxybutyryl-CoA epimerase: AT984_15340.
3-Hydroxy-5-methylhex-4-enoyl-CoA <=> 5-Methyl-3-oxo-4-hexenoyl-CoA. 3-Hydroxy-5-methylhex-4-enoyl-CoA + NAD+ <=> 5-Methyl-3-oxo-4-hexenoyl-CoA + NADH + H+ (R08094, EC 1.1.1.35). Catalysed by 3-hydroxyacyl-CoA dehydrogenase / enoyl-CoA hydratase / 3-hydroxybutyryl-CoA epimerase: AT984_15340.
5-Methyl-3-oxo-4-hexenoyl-CoA <=> 3-Methylcrotonyl-CoA. 5-Methyl-3-oxo-4-hexenoyl-CoA + CoA <=> 3-Methylcrotonyl-CoA + Acetyl-CoA (R08095, EC 2.3.1.16). Catalysed by acetyl-CoA acyltransferase: AT984_03260, AT984_14695.
O-Phospho-L-serine <=> 3-Phosphonooxypyruvate. O-Phospho-L-serine + 2-Oxoglutarate <=> 3-Phosphonooxypyruvate + L-Glutamate (R04173, EC 2.6.1.52). Catalysed by phosphoserine aminotransferase: AT984_05650.
2,3,4,5-Tetrahydrodipicolinate <=> (2S,4S)-4-Hydroxy-2,3,4,5-tetrahydrodipicolinate. 2,3,4,5-Tetrahydrodipicolinate + NAD+ + H2O <=> (2S,4S)-4-Hydroxy-2,3,4,5-tetrahydrodipicolinate + NADH + H+ (R04198, EC 1.17.1.8). Catalysed by 4-hydroxy-tetrahydrodipicolinate reductase: AT984_16635.
2,3,4,5-Tetrahydrodipicolinate <=> (2S,4S)-4-Hydroxy-2,3,4,5-tetrahydrodipicolinate. 2,3,4,5-Tetrahydrodipicolinate + NADP+ + H2O <=> (2S,4S)-4-Hydroxy-2,3,4,5-tetrahydrodipicolinate + NADPH + H+ (R04199, EC 1.17.1.8). Catalysed by 4-hydroxy-tetrahydrodipicolinate reductase: AT984_16635.
Protoanemonin <=> cis-Acetylacrylate. Protoanemonin + H2O <=> cis-Acetylacrylate (R05510, EC 3.1.1.45). Catalysed by carboxymethylenebutenolidase: AT984_15645.
2,3,4,5-Tetrahydrodipicolinate <=> N-Succinyl-2-L-amino-6-oxoheptanedioate. Succinyl-CoA + 2,3,4,5-Tetrahydrodipicolinate + H2O <=> CoA + N-Succinyl-2-L-amino-6-oxoheptanedioate (R04365, EC 2.3.1.117). Catalysed by 2,3,4,5-tetrahydropyridine-2,6-dicarboxylate N-succinyltransferase: AT984_08945.
N-Succinyl-LL-2,6-diaminoheptanedioate <=> N-Succinyl-2-L-amino-6-oxoheptanedioate. N-Succinyl-LL-2,6-diaminoheptanedioate + 2-Oxoglutarate <=> N-Succinyl-2-L-amino-6-oxoheptanedioate + L-Glutamate (R04475, EC 2.6.1.17). Catalysed by acetylornithine/N-succinyldiaminopimelate aminotransferase: AT984_10270; N-succinyldiaminopimelate aminotransferase: AT984_08940.
cis-4-Carboxymethylenebut-2-en-4-olide <=> 2-Maleylacetate. cis-4-Carboxymethylenebut-2-en-4-olide + H2O <=> 2-Maleylacetate (R03893, EC 3.1.1.45). Catalysed by carboxymethylenebutenolidase: AT984_15645.
trans-3-Chloro-2-propene-1-ol <=> trans-3-Chloroallyl aldehyde. trans-3-Chloro-2-propene-1-ol + NAD+ <=> trans-3-Chloroallyl aldehyde + NADH + H+ (R05233, EC 1.1.1.1). Catalysed by S-(hydroxymethyl)glutathione dehydrogenase / alcohol dehydrogenase: AT984_21030; alcohol dehydrogenase, propanol-preferring: AT984_02480.
cis-3-Chloro-2-propene-1-ol <=> cis-3-Chloroallyl aldehyde. cis-3-Chloro-2-propene-1-ol + NAD+ <=> cis-3-Chloroallyl aldehyde + NADH + H+ (R05234, EC 1.1.1.1). Catalysed by S-(hydroxymethyl)glutathione dehydrogenase / alcohol dehydrogenase: AT984_21030; alcohol dehydrogenase, propanol-preferring: AT984_02480.
Benzoylacetyl-CoA <=> Benzoyl-CoA. Benzoylacetyl-CoA + CoA <=> Benzoyl-CoA + Acetyl-CoA (R05506, EC 2.3.1.16). Catalysed by acetyl-CoA acyltransferase: AT984_03260, AT984_14695.
3-(3-Hydroxyphenyl)propanoic acid <=> 3-(2,3-Dihydroxyphenyl)propanoate. 3-(3-Hydroxyphenyl)propanoic acid + Oxygen + NADH + H+ <=> 3-(2,3-Dihydroxyphenyl)propanoate + H2O + NAD+ (R06786, EC 1.14.13.127). Catalysed by 3-(3-hydroxy-phenyl)propionate hydroxylase: AT984_13220.
cis-2-Chloro-4-carboxymethylenebut-2-en-1,4-olide <=> 2-Chloromaleylacetate. cis-2-Chloro-4-carboxymethylenebut-2-en-1,4-olide + H2O <=> 2-Chloromaleylacetate (R05511, EC 3.1.1.45). Catalysed by carboxymethylenebutenolidase: AT984_15645.
trans-4-Carboxymethylenebut-2-en-4-olide <=> 2-Maleylacetate. trans-4-Carboxymethylenebut-2-en-4-olide + H2O <=> 2-Maleylacetate (R06838, EC 3.1.1.45). Catalysed by carboxymethylenebutenolidase: AT984_15645.
2,5-Dichloro-carboxymethylenebut-2-en-4-olide <=> 2,5-Dichloro-4-oxohex-2-enedioate. 2,5-Dichloro-carboxymethylenebut-2-en-4-olide + H2O <=> 2,5-Dichloro-4-oxohex-2-enedioate (R06835, EC 3.1.1.45). Catalysed by carboxymethylenebutenolidase: AT984_15645.
1-Hydroxymethylnaphthalene <=> 1-Naphthaldehyde. 1-Hydroxymethylnaphthalene + NAD+ <=> 1-Naphthaldehyde + NADH + H+ (R06917, EC 1.1.1.1). Catalysed by S-(hydroxymethyl)glutathione dehydrogenase / alcohol dehydrogenase: AT984_21030; alcohol dehydrogenase, propanol-preferring: AT984_02480.
(2-Naphthyl)methanol <=> 2-Naphthaldehyde. (2-Naphthyl)methanol + NAD+ <=> 2-Naphthaldehyde + NADH + H+ (R06927, EC 1.1.1.1). Catalysed by S-(hydroxymethyl)glutathione dehydrogenase / alcohol dehydrogenase: AT984_21030; alcohol dehydrogenase, propanol-preferring: AT984_02480.
5-Fluoromuconolactone <=> 2-Maleylacetate. 5-Fluoromuconolactone + H2O <=> 2-Maleylacetate + Hydrofluoric acid (R08120, EC 3.1.1.45). Catalysed by carboxymethylenebutenolidase: AT984_15645.
4-Fluoromuconolactone <=> 2-Maleylacetate. 4-Fluoromuconolactone + H2O <=> 2-Maleylacetate + Hydrofluoric acid (R08121, EC 3.1.1.45). Catalysed by carboxymethylenebutenolidase: AT984_15645.
2,3,5-Trichlorodienelactone <=> 2,3,5-Trichloromaleylacetate. 2,3,5-Trichlorodienelactone + H2O <=> 2,3,5-Trichloromaleylacetate (R09136, EC 3.1.1.45). Catalysed by carboxymethylenebutenolidase: AT984_15645.
3-Chloro-2-methyldienelactone <=> 3-Chloro-2-methylmaleylacetate. 3-Chloro-2-methyldienelactone + H2O <=> 3-Chloro-2-methylmaleylacetate (R09220, EC 3.1.1.45). Catalysed by carboxymethylenebutenolidase: AT984_15645.
2-Chloro-5-methyl-cis-dienelactone <=> 2-Chloro-5-methylmaleylacetate. 2-Chloro-5-methyl-cis-dienelactone + H2O <=> 2-Chloro-5-methylmaleylacetate (R09222, EC 3.1.1.45). Catalysed by carboxymethylenebutenolidase: AT984_15645.
2,4-Dimethylphenol <=> 4-Hydroxy-3-methylbenzaldehyde. 2,4-Dimethylphenol + 4 Oxidized azurin + H2O <=> 4-Hydroxy-3-methylbenzaldehyde + 4 Reduced azurin + 4 H+ (R11194, EC 1.17.9.1). Catalysed by 4-cresol dehydrogenase (hydroxylating) flavoprotein subunit: AT984_08865.
2-Aminoethylphosphonate <=> Phosphonoacetaldehyde. 2-Aminoethylphosphonate + Oxygen + H2O <=> Phosphonoacetaldehyde + Ammonia + Hydrogen peroxide (R13389, EC 1.5.3.27). Catalysed by 2-(methylaminoethyl)phosphonate oxidase: AT984_10390.
3,24-Dioxocholest-4-en-26-oyl-CoA <=> 3-Oxochol-4-en-24-oyl-CoA. 3,24-Dioxocholest-4-en-26-oyl-CoA + CoA <=> 3-Oxochol-4-en-24-oyl-CoA + Propanoyl-CoA (R13467, EC 2.3.1.16). Catalysed by acetyl-CoA acyltransferase: AT984_03260, AT984_14695.
3,22-Dioxochol-4-en-24-oyl-CoA <=> 3-Oxopregnene-20-carboxyl-CoA. 3,22-Dioxochol-4-en-24-oyl-CoA + CoA <=> 3-Oxopregnene-20-carboxyl-CoA + Acetyl-CoA (R13471, EC 2.3.1.16). Catalysed by acetyl-CoA acyltransferase: AT984_03260, AT984_14695.
3-[(3aS,4S,5R,7aS)-5-Hydroxy-7a-methyl-1-oxooctahydro-1H-inden-4-yl]-3-oxopropanoyl-CoA <=> (3aS,4S,5R,7aS)-5-Hydroxy-7a-methyl-1-oxooctahydro-1H-indene-4-carboxyl-CoA + Acetyl-CoA. 3-[(3aS,4S,5R,7aS)-5-Hydroxy-7a-methyl-1-oxooctahydro-1H-inden-4-yl]-3-oxopropanoyl-CoA + CoA <=> (3aS,4S,5R,7aS)-5-Hydroxy-7a-methyl-1-oxooctahydro-1H-indene-4-carboxyl-CoA + Acetyl-CoA (R13479, EC 2.3.1.16). Catalysed by acetyl-CoA acyltransferase: AT984_03260, AT984_14695.
9-Carboxy-6-methyl-3,7-dioxononanoyl-CoA <=> 7-Carboxy-4-methyl-5-oxoheptanoyl-CoA. 9-Carboxy-6-methyl-3,7-dioxononanoyl-CoA + CoA <=> 7-Carboxy-4-methyl-5-oxoheptanoyl-CoA + Acetyl-CoA (R13483, EC 2.3.1.16). Catalysed by acetyl-CoA acyltransferase: AT984_03260, AT984_14695.
4-Nitrobenzoate <=> 4-Hydroxylaminobenzoate. 4-Nitrobenzoate + 2 NADPH + 2 H+ <=> 4-Hydroxylaminobenzoate + 2 NADP+ + H2O (R13557, EC 1.7.1.-). Catalysed by 4-nitrobenzoate reductase: AT984_02750.

[Other genes on the map]
AT984_05215: carnitine dehydratase [K01796; EC 5.1.99.4]

[Modules complete in this genome]
Pentose phosphate pathway, non-oxidative phase, fructose-6P => ribose-5P (M00007)
Entner-Doudoroff pathway, glucose-6P => glyceraldehyde-3P + pyruvate (M00008)
Assimilatory nitrate reduction, nitrate => ammonia (M00531)
Phosphate acetyltransferase-acetate kinase pathway, acetyl-CoA => acetate (M00579)
CAM (Crassulacean acid metabolism), dark (M00168)
CAM (Crassulacean acid metabolism), light (M00169)

[Related pathways]
Glycolysis / Gluconeogenesis; Citrate cycle (TCA cycle); Pentose phosphate pathway; Fructose and mannose metabolism; Ascorbate and aldarate metabolism; Purine metabolism; Glycine, serine and threonine metabolism; Lysine biosynthesis; Lysine degradation; Tyrosine metabolism; Phenylalanine metabolism; Chlorocyclohexane and chlorobenzene degradation; Benzoate degradation; Fluorobenzoate degradation; Inositol phosphate metabolism; Pyruvate metabolism; Dioxin degradation; Xylene degradation; Toluene degradation; Chloroalkane and chloroalkene degradation; Naphthalene degradation; Aminobenzoate degradation; Glyoxylate and dicarboxylate metabolism; Nitrotoluene degradation; Styrene degradation; Methane metabolism; Carbon fixation by Calvin cycle; Other carbon fixation pathways; Vitamin B6 metabolism; Nicotinate and nicotinamide metabolism; Pinene, camphor and geraniol degradation; Nitrogen metabolism; Sulfur metabolism; Caprolactam degradation
